Pyrimidine metabolism in Enterococcus casseliflavus EC20
Subsystem of KBase model GCF_000157355.2, a genome-scale metabolic model of Enterococcus casseliflavus EC20. It holds 50 reactions and 38 genes.
The model file names no subsystems; reactions are grouped by the subsystem or pathway that their identifiers have in BiGG, VMH, KEGG or MetaCyc, so a group may be only a fragment of its pathway.

reaction | equation | compartment | EC | gene rule | PMID
ATP:CMP phosphotransferase | ATP + CMP + H+ <=> ADP + CDP | cytosol | 2.7.4.14, 2.7.4.25 | ECBG_RS10785 | -
2'-Deoxycytidine diphosphate:oxidized-thioredoxin 2'-oxidoreductase | CDP + trdrd => H2O + dCDP + trdox | cytosol | 1.17.4.1 | ECBG_RS12445 and ECBG_RS03385 and ECBG_RS03390 | -
ATP:dCMP phosphotransferase | ATP + H+ + dCMP <=> ADP + dCDP | cytosol | 2.7.4.14, 2.7.4.25 | ECBG_RS10785 | -
dCTP:cytidine 5'-phosphotransferase | dCTP + Cytidine <=> CMP + H+ + dCDP | cytosol | 2.7.1.48 | ECBG_RS13850 | -
dCTP:uridine 5'-phosphotransferase | Uridine + dCTP <=> H+ + UMP + dCDP | cytosol | 2.7.1.48 | ECBG_RS13850 | -
dATP:uridine 5'-phosphotransferase | dATP + Uridine <=> H+ + UMP + dADP | cytosol | 2.7.1.48 | ECBG_RS13850 | -
dTTP:uridine 5'-phosphotransferase | Uridine + TTP <=> H+ + UMP + dTDP | cytosol | 2.7.1.48 | ECBG_RS13850 | -
UTP:uridine 5'-phosphotransferase | UTP + Uridine <=> UDP + H+ + UMP | cytosol | 2.7.1.48 | ECBG_RS13850 | -
dGTP:uridine 5'-phosphotransferase | dGTP + Uridine <=> H+ + UMP + dGDP | cytosol | 2.7.1.48 | ECBG_RS13850 | -
GTP:uridine 5'-phosphotransferase | GTP + Uridine <=> GDP + H+ + UMP | cytosol | 2.7.1.48 | ECBG_RS13850 | -
ATP:uridine 5'-phosphotransferase | ATP + Uridine <=> ADP + H+ + UMP | cytosol | 2.7.1.48 | ECBG_RS13850 | -
dUTP:uridine 5'-phosphotransferase | Uridine + dUTP <=> H+ + UMP + dUDP | cytosol | 2.7.1.48 | ECBG_RS13850 | -
ITP:uridine 5'-phosphotransferase | ITP + Uridine <=> H+ + IDP + UMP | cytosol | 2.7.1.48 | ECBG_RS13850 | -
ITP:cytidine 5'-phosphotransferase | ITP + Cytidine <=> CMP + H+ + IDP | cytosol | 2.7.1.48 | ECBG_RS10785 | -
ATP:UMP phosphotransferase | ATP + H+ + UMP => ADP + UDP | cytosol | 2.7.4.14, 2.7.4.22, 2.7.4.4 | - | -
dUTP:cytidine 5'-phosphotransferase | dUTP + Cytidine <=> CMP + H+ + dUDP | cytosol | 2.7.1.48 | ECBG_RS13850 | -
dGTP:cytidine 5'-phosphotransferase | dGTP + Cytidine <=> CMP + H+ + dGDP | cytosol | 2.7.1.48 | ECBG_RS13850 | -
dTTP:cytidine 5'-phosphotransferase | TTP + Cytidine <=> CMP + H+ + dTDP | cytosol | 2.7.1.48 | ECBG_RS13850 | -
ATP:dTMP phosphotransferase | ATP + H+ + dTMP <=> ADP + dTDP | cytosol | 2.7.4.12, 2.7.4.13, 2.7.4.9 | ECBG_RS09655 | -
dATP:cytidine 5'-phosphotransferase | dATP + Cytidine <=> CMP + H+ + dADP | cytosol | 2.7.1.48 | ECBG_RS13850 | -
NADPH:oxidized-thioredoxin oxidoreductase | NADPH + H+ + trdox <=> NADP + trdrd | cytosol | 1.6.4.5, 1.8.1.9 | ECBG_RS05905 and ECBG_RS06545 and ECBG_RS03045 | -
2'-Deoxyuridine 5'-triphosphate:oxydized-thioredoxin 2'-oxidoreductase | CTP + trdrd => H2O + dCTP + trdox | cytosol | 1.17.4.2 | ECBG_RS09600 | -
2'-Deoxyuridine 5'-triphosphate:oxydized-thioredoxin 2'-oxidoreductase | UTP + trdrd => H2O + dUTP + trdox | cytosol | 1.17.4.2 | ECBG_RS09600 | -
dUTP nucleotidohydrolase | H2O + dUTP => PPi + 2 H+ + dUMP | cytosol | 3.6.1.19, 3.6.1.23 | ECBG_RS00110 | -
ATP:deoxyuridine 5'-phosphotransferase | ATP + Deoxyuridine <=> ADP + H+ + dUMP | cytosol | 2.7.1.21 | ECBG_RS13985 | -
5,10-Methylenetetrahydrofolate:dUMP C-methyltransferase | 5-10-Methylenetetrahydrofolate + dUMP => dTMP + Dihydrofolate | cytosol | 2.1.1.45 | ECBG_RS10215 | -
ATP:thymidine 5'-phosphotransferase | ATP + Thymidine <=> ADP + H+ + dTMP | cytosol | 2.7.1.21 | ECBG_RS13985 | -
2'-Deoxyuridine 5'-diphosphate:oxidized-thioredoxin 2'-oxidoreductase | UDP + trdrd => H2O + dUDP + trdox | cytosol | 1.17.4.1 | ECBG_RS03385 and ECBG_RS03390 and ECBG_RS12445 | -
dCMP aminohydrolase | H2O + H+ + dCMP => NH3 + dUMP | cytosol | 3.5.4.12 | ECBG_RS08870 | -
Orotidine-5'-phosphate:diphosphate phospho-alpha-D-ribosyl-transferase | PRPP + Orotate => PPi + H+ + Orotidylic acid | cytosol | 2.4.2.10 | ECBG_RS07980 | -
orotidine-5'-phosphate carboxy-lyase (UMP-forming) | H+ + Orotidylic acid => CO2 + UMP | cytosol | 4.1.1.23 | ECBG_RS07985 | -
(S)-Dihydroorotate amidohydrolase | H2O + S-Dihydroorotate <=> H+ + N-Carbamoyl-L-aspartate | cytosol | 3.5.2.3 | ECBG_RS08010 | -
GTP:cytidine 5'-phosphotransferase | GTP + Cytidine <=> GDP + CMP + H+ | cytosol | 2.7.1.-, 2.7.1.48 | ECBG_RS13850 | -
2',3'-Cyclic CMP 3'-nucleotidohydrolase | H2O + 2',3'-Cyclic CMP => H+ + 3'-CMP | cytosol | 3.1.4.16 | ECBG_RS13645 | -
2',3'-Cyclic UMP 3'-nucleotidohydrolase | H2O + 2',3'-Cyclic UMP => H+ + 3'-UMP | cytosol | 3.1.4.16 | ECBG_RS13645 | -
UTP:L-glutamine amido-ligase (ADP-forming) | H2O + ATP + L-Glutamine + UTP => ADP + Phosphate + L-Glutamate + CTP + 2 H+ | cytosol | 6.3.4.2 | ECBG_RS12930 | -
UTP:ammonia ligase(ADP-forming) | ATP + NH3 + UTP <=> ADP + Phosphate + CTP + 2 H+ | cytosol | 6.3.4.2 | ECBG_RS12930 | -
5-Methylcytosine aminohydrolase | H2O + H+ + 5-Methylcytosine => NH3 + Thymine | cytosol | 3.5.4.1 | ECBG_RS04600 and ECBG_RS12650 | -
hydrogen-carbonate:L-glutamine amido-ligase (ADP-forming, carbamate-phosphorylating) | H2O + 2 ATP + L-Glutamine + H2CO3 => 2 ADP + Phosphate + L-Glutamate + 2 H+ + Carbamoylphosphate | cytosol | 6.3.5.5 | ECBG_RS08005 and ECBG_RS08000 | -
Carbamoyl-phosphate:L-aspartate carbamoyltransferase | L-Aspartate + Carbamoylphosphate => Phosphate + H+ + N-Carbamoyl-L-aspartate | cytosol | 2.1.3.2 | ECBG_RS08015 | -
ATP:cytidine 5'-phosphotransferase | ATP + Cytidine <=> ADP + CMP + H+ | cytosol | 2.7.1.-, 2.7.1.213, 2.7.1.48 | ECBG_RS13850 | -
UTP:cytidine 5'-phosphotransferase | UTP + Cytidine <=> UDP + CMP + H+ | cytosol | 2.7.1.48 | ECBG_RS13850 | -
Deoxycytidine aminohydrolase | H2O + H+ + Deoxycytidine => NH3 + Deoxyuridine | cytosol | 3.5.4.14, 3.5.4.5 | ECBG_RS01075 and ECBG_RS06440 | -
deoxyuridine:orthophosphate 2-deoxy-D-ribosyltransferase | Phosphate + Deoxyuridine <=> Uracil + deoxyribose-1-phosphate | cytosol | 2.4.2.1, 2.4.2.23, 2.4.2.3 | (ECBG_RS01110 and ECBG_RS01105) or ECBG_RS01065 | -
uracil hydro-lyase (adding D-ribose 5-phosphate;pseudouridine-5'-phosphate-forming) | Uracil + ribose-5-phosphate => H2O + Pseudouridine 5'-phosphate | cytosol | 3.2.-.-, 4.2.1.70 | (ECBG_RS01325 and ECBG_RS07035 and ECBG_RS04525) or (ECBG_RS10815 and ECBG_RS13860 and ECBG_RS08030 and ECBG_RS14400) | -
UMP:diphosphate phospho-alpha-D-ribosyltransferase | Uracil + PRPP => PPi + H+ + UMP | cytosol | 2.4.2.9 | ECBG_RS08025 and ECBG_RS13960 | -
Uridine:phosphate alpha-D-ribosyltransferase | Phosphate + Uridine <=> Uracil + Ribose 1-phosphate | cytosol | 2.4.2.2, 2.4.2.3 | ECBG_RS01065 | -
Cytidine:orthophosphate alpha-D-ribosyltransferase | Phosphate + Cytidine <=> Cytosine + Ribose 1-phosphate | cytosol | 2.4.2.2 | ECBG_RS01065 | -
Cytosine aminohydrolase | H2O + H+ + Cytosine => NH3 + Uracil | cytosol | 3.5.4.1 | ECBG_RS04600 and ECBG_RS12650 | -
Cytidine aminohydrolase | H2O + H+ + Cytidine => NH3 + Uridine | cytosol | 3.5.4.5 | ECBG_RS01075 and ECBG_RS06440 | -

Genes: ECBG_RS10785, ECBG_RS13850, ECBG_RS09600, ECBG_RS07985, ECBG_RS04600, ECBG_RS12650, ECBG_RS08870, ECBG_RS07980, ECBG_RS08010, ECBG_RS13645, ECBG_RS13985, ECBG_RS01325, ECBG_RS07035, ECBG_RS04525, ECBG_RS10815, ECBG_RS13860, ECBG_RS08030, ECBG_RS14400, ECBG_RS08025, ECBG_RS13960, ECBG_RS12930, ECBG_RS08015, ECBG_RS08005, ECBG_RS08000, ECBG_RS01065, ECBG_RS01075, ECBG_RS06440, ECBG_RS12445, ECBG_RS03385, ECBG_RS03390, ECBG_RS01110, ECBG_RS01105, ECBG_RS00110, ECBG_RS09655, ECBG_RS05905, ECBG_RS06545, ECBG_RS03045, ECBG_RS10215